One subsystem of Path2Models BMID000000141798, a genome-scale metabolic model of Colwellia psychrerythraea (strain 34H / ATCC BAA-681): 6 reactions and 10 genes.
The model assigns no subsystems; reactions are grouped by the KEGG pathway of their KEGG reaction, so a group may be only a fragment of its pathway. Arrows are two-way because the pipeline did not curate directions.

reaction | equation | compartment | EC | gene rule | PMID
Donor:hydrogen-peroxide oxidoreductase | 4-hydroxycinnamyl alcohol <-> p-hydroxyphenyl lignin | intracellular | 1.11.1.21, 1.11.1.7 | CPS_1344 | -
Donor:hydrogen-peroxide oxidoreductase | coniferol <-> guaiacyl lignin | intracellular | 1.11.1.21, 1.11.1.7 | CPS_1344 | -
Donor:hydrogen-peroxide oxidoreductase | sinapyl alcohol <-> syringal lignin | intracellular | 1.11.1.21, 1.11.1.7 | CPS_1344 | -
beta-D-Glucosyl-2-coumarinate glucohydrolase | H2O + cis-beta-D-glucosyl-2-hydroxycinnamate <-> cis-2-coumarate + D-glucopyranose | intracellular | 3.2.1.21 | CPS_2365 or CPS_2379 or CPS_3692 or CPS_3706 or CPS_3725 or CPS_3739 or CPS_3740 | -
R04999 | H2O + coumarin <-> H(+) + cis-2-coumarate | intracellular | - | - | -
Coniferyl aldehyde:NADP oxidoreductase | H2O + NADP(+) + coniferyl aldehyde <-> 2 H(+) + ferulate + NADPH | intracellular | 1.2.1.68 | MetaCyc_GI48_988_MONOMER or MetaCyc_GI48_3428_MONOMER | -

Genes: CPS_1344, CPS_2365, CPS_2379, CPS_3692, CPS_3706, CPS_3725, CPS_3739, CPS_3740, MetaCyc_GI48_988_MONOMER, MetaCyc_GI48_3428_MONOMER

Subsystem: Phenylpropanoid biosynthesis